Entner-Doudoroff pathway I in Bacteroides caccae
Subsystem of Generated by homology with MetaCyc database (JunGeng/Microbiota-D3), a genome-scale metabolic model of Bacteroides caccae. It holds 7 reactions and 7 genes.

- 2-phospho-D-glycerate <=> 3-phospho-D-glycerate in the system. 2,3-bisphosphoglycerate-dependent phosphoglycerate mutase (EC 5.4.2.11), encoded by WP_005678471.1.
- ATP + 3-phospho-D-glycerate <=> ADP + 3-phospho-D-glyceroyl-phosphate in the system. phosphoglycerate kinase;3-phosphoglycerate kinase (EC 2.7.2.3), encoded by WP_005678423.1. Rhea 14804; KEGG R01512.
- D-glyceraldehyde 3-phosphate + NAD+ + phosphate <=> 3-phospho-D-glyceroyl-phosphate + NADH + H+ in the system. glyceraldehyde-3-phosphate dehydrogenase;NAD-dependent glyceraldehyde-3-phosphate dehydrogenase;NAD+-dependent glyceraldehyde-3-phosphate dehydrogenase;glyceraldehyde 3-phosphate dehydrogenase (EC 1.2.1.12), encoded by WP_005677376.1. Rhea 10303; KEGG R01061.
- D-glucose-6-phosphate + NADP+ => 6-phospho D-glucono-1,5-lactone + NADPH + H+ in the system. glucose-6-phosphate dehydrogenase;glucose-6-phosphate 1-dehydrogenase;NADP+-dependent glucose-6-phosphate dehydrogenase (EC 1.1.1.49), encoded by WP_005676417.1. Rhea 15842; KEGG R02736.
- 6-phospho D-glucono-1,5-lactone + H2O => D-gluconate 6-phosphate + H+ in the system. 6-phosphogluconolactonase (EC 3.1.1.31), encoded by WP_005679387.1. Rhea 12557; KEGG R02035.
- 2-phospho-D-glycerate <=> phosphoenolpyruvate + H2O in the system. enolase;phosphoglycerate enolase;phosphopyruvate hydratase (EC 4.2.1.11), encoded by WP_005677550.1. Rhea 10167; KEGG R00658.
- ADP + phosphoenolpyruvate + H+ => ATP + pyruvate in the system. pyruvate kinase (EC 2.7.1.40), encoded by WP_005675228.1. Rhea 18157; KEGG R00200.